Path2Models BMID000000142698: Lipopolysaccharide biosynthesis
Organism: Corynebacterium ulcerans 809
1 reaction and 1 gene.
The model assigns no subsystems; reactions are grouped by the KEGG pathway of their KEGG reaction, so a group may be only a fragment of its pathway. Arrows are two-way because the pipeline did not curate directions.

1. R05146, EC 2.3.1.-
   (KDO)2-(lauroyl)-lipid IVA + holo-[acyl-carrier protein] <-> a dodecanoyl-[acp] + (KDO)2-lipid IVA  (intracellular)
   Genes: CULC809_RS06575 [CULC809_01281]
   KEGG R05146